Path2Models BMID000000141867: Biosynthesis of unsaturated fatty acids
Organism: Bacillus amyloliquefaciens (strain ATCC 23350 / DSM 7 / BCRC 11601 / NBRC 15535 / NRRL B-14393)
6 reactions and 13 genes.
The model assigns no subsystems; reactions are grouped by the KEGG pathway of their KEGG reaction, so a group may be only a fragment of its pathway. Arrows are two-way because the pipeline did not curate directions.

- H(+) + NADH(2-) + (2E)-Octadecenoyl-[acp] ⇌ Octadecanoyl-[acyl-carrier protein] + NAD(+) in the intracellular. R07765 (EC 1.3.1.93), encoded by BAMF_1246.
- H2O + (2E)-Octadecenoyl-[acp] ⇌ 3-Hydroxyoctadecanoyl-[acp] in the intracellular. R07764 (EC 4.2.1.134), encoded by BAMF_0369 or BAMF_3480.
- H(+) + 3-Oxostearoyl-[acp] + NADPH ⇌ 3-Hydroxyoctadecanoyl-[acp] + NADP(+) in the intracellular. R07763 (EC 1.1.1.100), encoded by BAMF_1663 or BAMF_1760 or BAMF_1956 or BAMF_2734 or BAMF_3213 or BAMF_3601.
- H(+) + 3-oxooctadecanoyl-CoA(4-) + NADPH ⇌ 3-hydroxyoctadecanoyl-CoA(4-) + NADP(+) in the intracellular. R07759 (EC 1.1.1.-, 1.1.1.211, 1.1.1.330), encoded by BAMF_1663 or BAMF_1760 or BAMF_1956 or BAMF_2734 or BAMF_3213 or BAMF_3601.
- CO(2) + 3-Oxostearoyl-[acp] + holo-[acyl-carrier protein] ⇌ carboxyacetyl-[acyl-carrier protein] + palmitoyl-[acyl-carrier protein] in the intracellular. R07762 (EC 2.3.1.179, 2.3.1.199, 2.3.1.41), encoded by BAMF_0500 or BAMF_1207.
- H2O + palmitoyl-CoA ⇌ H(+) + palmitate + CoA in the intracellular. Palmitoyl-CoA hydrolase (EC 3.1.2.2, 3.1.2.22), encoded by BAMF_1116 or BAMF_2661.